glycaerobicNH4 (SBRG/MetPath): genome-scale metabolic model of Escherichia coli str. K-12 substr. MG1655
File glycaerobicNH4.mat in the GitHub repository SBRG/MetPath.

The model has 2581 reactions, 1805 metabolites and 1366 genes. Metabolites by compartment: cytosol 1039, periplasm 442, extracellular space 324.

Subsystems (reactions, genes):
- Transport, Inner Membrane: 332, 248
- Exchange and demand reactions: 323, 0
- Transport, Outer Membrane Porin: 270, 7
- Glycerophospholipid Metabolism: 246, 24
- Cofactor and Prosthetic Group Biosynthesis: 219, 179
- Alternate Carbon Metabolism: 195, 178
- Nucleotide Salvage Pathway: 140, 78
- Cell Envelope Biosynthesis: 134, 53
- Inorganic Ion Transport and Metabolism: 112, 82
- Lipopolysaccharide Biosynthesis / Recycling: 71, 56
- Oxidative Phosphorylation: 52, 99
- Transport, Outer Membrane: 46, 24
- Membrane Lipid Metabolism: 41, 15
- Arginine and Proline Metabolism: 40, 41
- Murein Recycling: 38, 29
- Unassigned: 27, 34
- Purine and Pyrimidine Biosynthesis: 25, 22
- Tyrosine, Tryptophan, and Phenylalanine Metabolism: 23, 24
- tRNA Charging: 22, 24
- Glycolysis/Gluconeogenesis: 22, 33
- Threonine and Lysine Metabolism: 19, 20
- Valine, Leucine, and Isoleucine Metabolism: 16, 15
- Methionine Metabolism: 15, 15
- Murein Biosynthesis: 15, 10
- Citric Acid Cycle: 14, 22
- Glycine and Serine Metabolism: 14, 15
- Nitrogen Metabolism: 13, 16
- Cysteine Metabolism: 13, 25
- Pentose Phosphate Pathway: 12, 15
- Pyruvate Metabolism: 10, 39
- Histidine Metabolism: 10, 9
- Methylglyoxal Metabolism: 9, 8
- Alanine and Aspartate Metabolism: 9, 12
- Folate Metabolism: 9, 10
- Anaplerotic Reactions: 8, 10
- Intracellular demand: 6, 0
- Glutamate Metabolism: 6, 11
- Glyoxylate Metabolism: 4, 4
- Extracellular exchange: 1, 0